Lipopolysaccharide biosynthesis in Belliella baltica DSM 15883
Subsystem of KBase model GCF_000265405.1, a genome-scale metabolic model of Belliella baltica DSM 15883. It holds 18 reactions and 10 genes.
The model file names no subsystems; reactions are grouped by the subsystem or pathway that their identifiers have in BiGG, VMH, KEGG or MetaCyc, so a group may be only a fragment of its pathway.

reaction | equation | compartment | EC | gene rule | PMID
phosphoenolpyruvate:D-arabinose-5-phosphate C-(1-carboxyvinyl)transferase (phosphate-hydrolysing, 2-carboxy-2-oxoethyl-forming) | H2O + Phosphoenolpyruvate + D-Arabinose5-phosphate -> Phosphate + 3-Deoxy-D-manno-octulosonate8-phosphate | cytosol | 2.5.1.55, 4.1.2.16 | BELBA_RS00990 | -
3-Deoxy-D-manno-octulosonate-8-phosphate 8-phosphohydrolase | H2O + 3-Deoxy-D-manno-octulosonate8-phosphate -> Phosphate + KDO | cytosol | 3.1.3.45 | BELBA_RS00995 | -
CTP:3-deoxy-D-manno-octulosonate cytidylyltransferase | CTP + KDO -> PPi + H+ + CMP-KDO | cytosol | 2.7.7.38 | BELBA_RS16460 | -
CMP-3-deoxy-D-manno-oct-2-ulosonate:(KDO)-lipid IVA 3-deoxy-D-manno-oct-2-ulosonate transferase | CMP-KDO + KDO-lipid IV(A) <-> CMP + H+ + kdo2-lipid iva | cytosol | 2.4.99.13 | BELBA_RS07835 | -
Endotoxin Synthesis (lauroyl transferase) | kdo2-lipid iva + Dodecanoyl-ACP -> Lauroyl-KDO2-lipid IV(A) + ACP | cytosol | 2.3.1.-, 2.3.1.241 | BELBA_RS02150 | -
Endotoxin Synthesis (myristoyl transferase) | Lauroyl-KDO2-lipid IV(A) + Myristoyl-ACP -> kdo2-lipid a + ACP | cytosol | 2.3.1.- | - | -
CMP-3-deoxy-D-manno-oct-2-ulosonate:lipid IVA 3-deoxy-D-manno-oct-2-ulosonate transferase | CMP-KDO + Lipid IV(A) <-> CMP + H+ + KDO-lipid IV(A) | cytosol | 2.4.99.12 | BELBA_RS07835 | -
(R)-3-Hydroxytetradecanoly-[acyl-carrier-protein]:UDP-N-acetyl-glucosamine 3-O-(3-hydroxytetradecanoyl)transferase | UDP-N-acetylglucosamine + H+ + HMA -> UDP-3-O-(beta-hydroxymyristoyl)-N-acetylglucosamine + ACP | cytosol | 2.3.1.129 | BELBA_RS18160 | -
UDP-3-O-[(3R)-3-hydroxymyristoyl]-N-acetylglucosamine amidohydrolase | H2O + UDP-3-O-(beta-hydroxymyristoyl)-N-acetylglucosamine -> Acetate + UDP-3-O-(beta-hydroxymyristoyl)-D-glucosamine | cytosol | 3.5.1.108 | - | -
(3R)-3-hydroxymyristoyl-[acyl-carrier protein]:UDP-3-O-[(3R)-3-hydroxymyristoyl]-alpha-D-glucosamine N-acetyltransferase | UDP-3-O-(beta-hydroxymyristoyl)-D-glucosamine + HMA -> UDP-2,3-bis(3-hydroxytetradecanoyl)glucosamine + ACP | cytosol | 2.3.1.191 | BELBA_RS18150 | -
UDP-2,3-bis(3-hydroxytetradecanoyl)glucosamine:2,3-bis-(3-hydroxytetradecanoyl)-alpha-D-glucosaminyl-1-phosphate 2,3-bis(3-hydroxytetradecanoyl)-glucosaminyltransferase | UDP-2,3-bis(3-hydroxytetradecanoyl)glucosamine + Lipid X <-> UDP + Lipid A disaccharide | cytosol | 2.4.1.182 | BELBA_RS09480 | -
ATP:2,3,2',3'-tetrakis(3-hydroxytetradecanoyl)-D-glucosaminyl-beta-D-1,6-glucosaminyl-alpha-phosphate 4-O'-phosphotransferase | ATP + Lipid A disaccharide <-> ADP + H+ + Lipid IV(A) | cytosol | 2.7.1.130 | BELBA_RS11030 | -
UDP-2,3-bis[(3R)-3-hydroxymyristoyl]-alpha-D-glucosamine 2,3-bis[(3R)-3-hydroxymyristoyl]-beta-D-glucosaminyl 1-phosphate phosphohydrolase | H2O + UDP-2,3-bis(3-hydroxytetradecanoyl)glucosamine -> 2 H+ + UMP + Lipid X | cytosol | 3.6.1.54 | BELBA_RS17995 | -
D-glycero-beta-D-manno-heptose-7-phosphate aldose-ketose-isomerase | Sedoheptulose7-phosphate -> D-Glycero-D-manno-heptose7-phosphate | cytosol | 5.3.1.28 | - | -
ATP:D-glycero-beta-D-manno-heptose 7-phosphate 1-phosphotransferase | ATP + D-Glycero-D-manno-heptose7-phosphate -> ADP + H+ + D-Glycero-D-manno-heptose1-7-bisphosphate | cytosol | 2.7.1.167 | - | -
D-glycero-beta-D-manno-heptose 1,7-bisphosphate 7-phosphohydrolase | H2O + D-Glycero-D-manno-heptose1-7-bisphosphate -> Phosphate + D-Glycero-D-manno-heptose1-phosphate | cytosol | 3.1.3.82 | - | -
ATP:D-glycero-beta-D-manno-heptose 1-phosphate adenylyltransferase | ATP + D-Glycero-D-manno-heptose1-phosphate -> PPi + ADP-D-glycero-D-manno-heptose | cytosol | 2.7.7.70 | - | -
ADP-D-glycero-D-manno-heptose 6-epimerase | ADP-D-glycero-D-manno-heptose -> ADP-L-glycero-D-manno-heptose | cytosol | 5.1.3.20 | - | -

Genes: BELBA_RS11030, BELBA_RS00990, BELBA_RS00995, BELBA_RS09480, BELBA_RS18150, BELBA_RS16460, BELBA_RS02150, BELBA_RS07835, BELBA_RS18160, BELBA_RS17995